One subsystem of Generated by homology with MetaCyc database (JunGeng/Microbiota-D3), a genome-scale metabolic model of Megasphaera elsdenii: 3 reactions and 2 genes.

- S-Adenosyl-L-methionine + uroporphyrinogen-III -> S-adenosyl-L-homocysteine + precorrin-1 + H+ in the system. uroporphyrinogen-III C-methyltransferase;uroporphyrin-III (C2)-methyltransferase;S-adenosyl-L-methionine:uroporphyrinogen-III C-methyltransferase;uroporphyrinogen-III (C2)-methyltransferase, encoded by WP_054336500.1 or WP_054336502.1. Rhea 19090; KEGG R07237.
- precorrin-1 + S-Adenosyl-L-methionine -> S-adenosyl-L-homocysteine + precorrin-2 in the system. uroporphyrinogen-III (C7)-methyltransferase;uroporphyrin-III (C7)-methyltransferase;precorrin-1 C-methyltransferase;S-adenosyl-L-methionine:precorrin-1 C-methyltransferase, encoded by WP_054336500.1 or WP_054336502.1. Rhea 21973; KEGG R07238.
- precorrin-2 + NAD+ -> NADH + 2 H+ + sirohydrochlorin in the system. precorrin-2 dehydrogenase (EC 1.3.1.76), encoded by WP_054336500.1 or WP_054336502.1. Rhea 15613; KEGG R03947.

Subsystem: factor 430 biosynthesis